AGORA2 Klebsiella pneumoniae subsp pneumoniae KPNIH9: Pyrimidine catabolism
Organism: Klebsiella pneumoniae subsp pneumoniae KPNIH9
18 reactions and 26 genes.
Reactions are grouped by the subsystem they have in other AGORA2 strains.

1. ATP:2-deoxy-5-hydroxymethylcytidine-5-diphosphate phosphotransferase (2DOHMC5DPT)
   2-Deoxy-5-hydroxymethylcytidine-5-diphosphate + ATP <-> 2-Deoxy-5-hydroxymethylcytidine-5-triphosphate + ADP  (cytoplasm)
   Genes: WP_004144312.1

2. Cytosine Deaminase (CSND), EC 3.5.4.1
   cytosine + Water + proton -> Ammonium + uracil  (cytoplasm)
   Genes: WP_002920241.1 or KPNIH9_RS16360 or KPNIH9_RS09785 or WP_002894156.1 or KPNIH9_RS24830
   Rhea 20608; KEGG R00974; MetaNetX MNXR96927

3. Pyrimidine-Nucleoside Phosphorylase (Uracil) (PYNP2r), EC 2.4.2.2, 2.4.2.3
   hydrogenphosphate + Uridine <-> alpha-D-Ribose 1-phosphate + uracil  (cytoplasm)
   Genes: KPNIH9_RS04850 or WP_002883419.1
   Rhea 24391; KEGG R01876; MetaNetX MNXR103377

4. dCTP aminohydrolase (dUMP-forming) (DCTPAH)
   dCTP + 2 Water -> dUMP + Ammonium + Diphosphate  (cytoplasm)
   Genes: WP_002912869.1 or KPNIH9_RS27305
   MetaNetX MNXR93919

5. 5-Nucleotidase (dUMP) (NTD1), EC 3.1.3.5, 3.1.3.89
   dUMP + Water -> Deoxyuridine + hydrogenphosphate  (cytoplasm)
   Genes: KPNIH9_RS07975 or KPNIH9_RS22390 or KPNIH9_RS20050
   Rhea 29358; KEGG R02102; MetaNetX MNXR102028

6. Dihydropyrimidinase (5, 6-Dihydrouracil) (DHPM1), EC 3.5.2.2
   5,6-dihydrouracil + Water -> N-carbamoyl-beta-alaninate + proton  (cytoplasm)
   Genes: KPNIH9_RS27120 or KPNIH9_RS00390 or KPNIH9_RS03445 or KPNIH9_RS12185
   Rhea 16124; KEGG R02269; MetaNetX MNXR97432

7. B-Ureidopropionase (UPPN), EC 3.5.1.6
   N-carbamoyl-beta-alaninate + Water + 2 proton -> beta-alanine + Carbon dioxide + Ammonium  (cytoplasm)
   Genes: KPNIH9_RS04545
   KEGG R00905; MetaNetX MNXR96347

8. Dihydropyrimidinase (Dihydrothymine) (DHPM2), EC 3.5.2.2
   5,6-dihydrothymine + Water -> 3-Ureidoisobutyrate + proton  (cytoplasm)
   Genes: KPNIH9_RS00390 or KPNIH9_RS27120 or KPNIH9_RS03445 or KPNIH9_RS12185
   MetaNetX MNXR97433

9. Beta-Ureidopropionase (D-3-Amino-Isobutanoate Forming) (BUP2)
   3-Ureidoisobutyrate + Water + 2 proton -> D-3-Amino-isobutanoate + Carbon dioxide + Ammonium  (cytoplasm)
   Genes: KPNIH9_RS04545
   MetaNetX MNXR96346

10. DUTP Diphosphatase (DUTPDP), EC 3.6.1.-, 3.6.1.23, 3.6.1.9
   dUTP + Water -> dUMP + proton + Diphosphate  (cytoplasm)
   Genes: KPNIH9_RS05320 or WP_004145270.1 or WP_004144532.1 or KPNIH9_RS23985 or WP_004141974.1
   Rhea 10251; KEGG R02100; MetaNetX MNXR97822

11. 5-Methylcytosine aminohydrolase (MCSNAH1r), EC 3.5.4.1
   5-Methylcytosine + Water + proton -> Ammonium + Thymine  (cytoplasm)
   Genes: WP_002894156.1 or KPNIH9_RS24830 or WP_002920241.1 or KPNIH9_RS16360 or KPNIH9_RS09785
   MetaNetX MNXR83288

12. Thymidine Phosphorylase (TMDPP), EC 2.4.2.2, 2.4.2.4
   hydrogenphosphate + Thymidine <-> 2-Deoxy-D-ribose 1-phosphate + Thymine  (cytoplasm)
   Genes: KPNIH9_RS18900 or WP_002887787.1
   KEGG R01570; MetaNetX MNXR104887

13. 5-Nucleotidase (UMP) (NTD2), EC 3.1.3.5
   Water + UMP -> hydrogenphosphate + Uridine  (cytoplasm)
   Genes: KPNIH9_RS22390 or KPNIH9_RS07975
   Rhea 29362; KEGG R00963; MetaNetX MNXR102032

14. 5-Nucleotidase (dCMP) (NTD3), EC 3.1.3.5, 3.1.3.89
   dCMP + Water -> Deoxycytidine + hydrogenphosphate  (cytoplasm)
   Genes: KPNIH9_RS22390 or KPNIH9_RS07975
   Rhea 29366; KEGG R01664; MetaNetX MNXR102033

15. Deoxycytidine Deaminase (DCYTD), EC 3.5.4.5
   Deoxycytidine + Water + proton -> Deoxyuridine + Ammonium  (cytoplasm)
   Genes: KPNIH9_RS27305 or WP_002912869.1 or KPNIH9_RS22505
   Rhea 13436; KEGG R02485; MetaNetX MNXR97207

16. 5-Nucleotidase (CMP) (NTD4), EC 3.1.3.5, 3.1.3.91
   CMP + Water -> Cytidine + hydrogenphosphate  (cytoplasm)
   Genes: KPNIH9_RS07975 or KPNIH9_RS22390
   Rhea 29370; KEGG R00511; MetaNetX MNXR102034

17. Cytidine Deaminase (CYTD), EC 3.5.4.5
   Cytidine + Water + proton -> Ammonium + Uridine  (cytoplasm)
   Genes: WP_002912869.1 or KPNIH9_RS27305 or KPNIH9_RS22505
   Rhea 16072; KEGG R01878; MetaNetX MNXR97039

18. 5-Nucleotidase (dTMP) (NTD5), EC 3.1.3.35, 3.1.3.5, 3.1.3.89
   dTMP + Water -> hydrogenphosphate + Thymidine  (cytoplasm)
   Genes: KPNIH9_RS22390 or KPNIH9_RS07975
   Rhea 11083; KEGG R01569; MetaNetX MNXR102035

Genes: WP_004144312.1, KPNIH9_RS04545, WP_002920241.1, KPNIH9_RS16360, KPNIH9_RS09785, WP_002894156.1, KPNIH9_RS24830, WP_002912869.1, KPNIH9_RS27305, KPNIH9_RS22505, KPNIH9_RS27120, KPNIH9_RS00390, KPNIH9_RS03445, KPNIH9_RS12185, KPNIH9_RS05320, WP_004145270.1, WP_004144532.1, KPNIH9_RS23985, WP_004141974.1, KPNIH9_RS07975, KPNIH9_RS22390, KPNIH9_RS20050, KPNIH9_RS04850, WP_002883419.1, KPNIH9_RS18900, WP_002887787.1